Tepidimicrobiaceae_MAG_11_testmultiplegenomes (TheMEMOLab/SalmonMicrobialGenomeAtlas_SMGA): Purine metabolism
Organism: an organism or community that the file does not name
55 reactions and 32 genes.
The model file names no subsystems; reactions are grouped by the subsystem or pathway that their identifiers have in BiGG, VMH, KEGG or MetaCyc, so a group may be only a fragment of its pathway.

1. ATP diphosphohydrolase diphosphate forming (R_rxn00063), EC 3.6.1.8
   ATP + H2O -> 2 H+ + Diphosphate + AMP  (cytosol)
   Genes: Tepidimicrobiaceae_MAG_11__testmultiplegenomes.RAST.CDS.1153

2. ATP diphosphate lyase cyclizing 3 5 cyclic AMP forming (R_rxn00065), EC 4.6.1.1
   ATP -> H+ + Diphosphate + CAMP  (cytosol)
   Genes: Tepidimicrobiaceae_MAG_11__testmultiplegenomes.RAST.CDS.1818

3. ATP AMP phosphotransferase (R_rxn00097), EC 2.7.4.3
   ATP + H+ + AMP <-> 2 ADP  (cytosol)
   Genes: Tepidimicrobiaceae_MAG_11__testmultiplegenomes.RAST.CDS.1348

4. Adenosine 5 monophosphate phosphohydrolase (R_rxn00132), EC 3.1.3.5
   H2O + AMP -> Phosphate + Adenosine  (cytosol)
   Genes: Tepidimicrobiaceae_MAG_11__testmultiplegenomes.RAST.CDS.1853

5. Adenosine ribohydrolase (R_rxn00927), EC 3.2.2.1, 3.2.2.7, 3.2.2.8
   H2O + Adenosine <-> Adenine + D-Ribose  (cytosol)
   Genes: Tepidimicrobiaceae_MAG_11__testmultiplegenomes.RAST.CDS.833

6. AMP diphosphate phospho D ribosyltransferase (R_rxn00139), EC 2.4.2.7, 2.4.2.8
   5-Phospho-alpha-D-ribose 1-diphosphate + Adenine -> H+ + Diphosphate + AMP  (cytosol)
   Genes: Tepidimicrobiaceae_MAG_11__testmultiplegenomes.RAST.CDS.1530

7. Adenine aminohydrolase (R_rxn00926), EC 3.5.4.2
   H2O + H+ + Adenine -> Ammonium + Hypoxanthine  (cytosol)
   Genes: Tepidimicrobiaceae_MAG_11__testmultiplegenomes.RAST.CDS.1806

8. IMP diphosphate phospho D ribosyltransferase (R_rxn00836), EC 2.4.2.8
   5-Phospho-alpha-D-ribose 1-diphosphate + Hypoxanthine -> H+ + Diphosphate + IMP  (cytosol)
   Genes: Tepidimicrobiaceae_MAG_11__testmultiplegenomes.RAST.CDS.1753 or Tepidimicrobiaceae_MAG_11__testmultiplegenomes.RAST.CDS.789

9. Inosine 5 monophosphate phosphohydrolase (R_rxn00831), EC 3.1.3.5, 3.1.3.99
   H2O + IMP -> Phosphate + Inosine  (cytosol)
   Genes: Tepidimicrobiaceae_MAG_11__testmultiplegenomes.RAST.CDS.1853

10. Inosine ribohydrolase (R_rxn01299), EC 3.2.2.1, 3.2.2.2, 3.2.2.8
   H2O + Inosine <-> D-Ribose + Hypoxanthine  (cytosol)
   Genes: Tepidimicrobiaceae_MAG_11__testmultiplegenomes.RAST.CDS.833

11. inosine phosphate alpha D ribosyltransferase (R_rxn01358), EC 2.4.2.1, 2.4.2.15
   Phosphate + Inosine <-> Hypoxanthine + Alpha-D-Ribose 1-phosphate  (cytosol)
   Genes: Tepidimicrobiaceae_MAG_11__testmultiplegenomes.RAST.CDS.1570 or Tepidimicrobiaceae_MAG_11__testmultiplegenomes.RAST.CDS.365

12. Deoxyinosine orthophosphate ribosyltransferase (R_rxn01985), EC 2.4.2.1, 2.4.2.4
   Phosphate + Deoxyinosine <-> Hypoxanthine + 2-Deoxy-D-ribose 1-phosphate  (cytosol)
   Genes: Tepidimicrobiaceae_MAG_11__testmultiplegenomes.RAST.CDS.365 or Tepidimicrobiaceae_MAG_11__testmultiplegenomes.RAST.CDS.1570

13. Deoxyguanosine orthophosphate ribosyltransferase (R_rxn01446), EC 2.4.2.1, 2.4.2.4
   Phosphate + Deoxyguanosine <-> Guanine + 2-Deoxy-D-ribose 1-phosphate  (cytosol)
   Genes: Tepidimicrobiaceae_MAG_11__testmultiplegenomes.RAST.CDS.365 or Tepidimicrobiaceae_MAG_11__testmultiplegenomes.RAST.CDS.1570

14. Deoxyadenosine orthophosphate ribosyltransferase (R_rxn01859), EC 2.4.2.1
   Phosphate + Deoxyadenosine <-> Adenine + 2-Deoxy-D-ribose 1-phosphate  (cytosol)
   Genes: Tepidimicrobiaceae_MAG_11__testmultiplegenomes.RAST.CDS.365 or Tepidimicrobiaceae_MAG_11__testmultiplegenomes.RAST.CDS.1570

15. Adenosine phosphate alpha D ribosyltransferase (R_rxn01138), EC 2.4.2.1
   Phosphate + Adenosine <-> Adenine + Alpha-D-Ribose 1-phosphate  (cytosol)
   Genes: Tepidimicrobiaceae_MAG_11__testmultiplegenomes.RAST.CDS.365 or Tepidimicrobiaceae_MAG_11__testmultiplegenomes.RAST.CDS.1570

16. guanosine phosphate alpha D ribosyltransferase (R_rxn01548), EC 2.4.2.1, 2.4.2.15
   Phosphate + Guanosine <-> Guanine + Alpha-D-Ribose 1-phosphate  (cytosol)
   Genes: Tepidimicrobiaceae_MAG_11__testmultiplegenomes.RAST.CDS.1570 or Tepidimicrobiaceae_MAG_11__testmultiplegenomes.RAST.CDS.365

17. GMP diphosphate 5 phospho alpha D ribosyltransferase (R_rxn00915), EC 2.4.2.22, 2.4.2.7, 2.4.2.8
   5-Phospho-alpha-D-ribose 1-diphosphate + Guanine -> H+ + Diphosphate + GMP  (cytosol)
   Genes: Tepidimicrobiaceae_MAG_11__testmultiplegenomes.RAST.CDS.789 or Tepidimicrobiaceae_MAG_11__testmultiplegenomes.RAST.CDS.1753

18. ATP GMP phosphotransferase (R_rxn00239), EC 2.7.4.8
   ATP + H+ + GMP <-> ADP + GDP  (cytosol)
   Genes: Tepidimicrobiaceae_MAG_11__testmultiplegenomes.RAST.CDS.205

19. Guanosine 5 monophosphate phosphohydrolase (R_rxn00913), EC 3.1.3.5
   H2O + GMP -> Phosphate + Guanosine  (cytosol)
   Genes: Tepidimicrobiaceae_MAG_11__testmultiplegenomes.RAST.CDS.1853

20. Guanine aminohydrolase (R_rxn01225), EC 3.5.4.3
   H2O + H+ + Guanine -> Ammonium + Xanthine  (cytosol)
   Genes: Tepidimicrobiaceae_MAG_11__testmultiplegenomes.RAST.CDS.1084

21. Xanthosine orthophosphate ribosyltransferase (R_rxn01649), EC 2.4.2.-, 2.4.2.1
   Phosphate + Xanthosine <-> Alpha-D-Ribose 1-phosphate + Xanthine  (cytosol)
   Genes: Tepidimicrobiaceae_MAG_11__testmultiplegenomes.RAST.CDS.365 or Tepidimicrobiaceae_MAG_11__testmultiplegenomes.RAST.CDS.1570

22. IMP 1 2 hydrolase decyclizing (R_rxn00832), EC 2.1.2.3, 3.5.4.10
   H2O + IMP <-> 5-Formamido-1-(5-phospho-D-ribosyl)imidazole-4-carboxamide  (cytosol)
   Genes: Tepidimicrobiaceae_MAG_11__testmultiplegenomes.RAST.CDS.1047

23. 10 Formyltetrahydrofolate 5 phosphoribosyl 5 amino 4 imidazolecarboxamide formyltransferase (R_rxn03137), EC 2.1.2.3
   10-Formyltetrahydrofolate + 5-Amino-1-(5-Phospho-D-ribosyl)imidazole-4-carboxamide <-> 5,6,7,8-Tetrahydrofolate + 5-Formamido-1-(5-phospho-D-ribosyl)imidazole-4-carboxamide  (cytosol)
   Genes: Tepidimicrobiaceae_MAG_11__testmultiplegenomes.RAST.CDS.1047

24. 10 Formyltetrahydrofolate 5 phosphoribosylglycinamide formyltransferase (R_rxn03004), EC 2.1.2.2
   10-Formyltetrahydrofolate + N1-(5-Phospho-D-ribosyl)glycinamide <-> H+ + 5,6,7,8-Tetrahydrofolate + N2-Formyl-N1-(5-phospho-D-ribosyl)glycinamide  (cytosol)
   Genes: Tepidimicrobiaceae_MAG_11__testmultiplegenomes.RAST.CDS.1048

25. 5 Phosphoribosylformylglycinamide L glutamine amido ligase ADP forming (R_rxn03084), EC 6.3.5.3
   ATP + H2O + L-Glutamine + N2-Formyl-N1-(5-phospho-D-ribosyl)glycinamide -> H+ + ADP + Phosphate + L-Glutamate + 2-(Formamido)-N1-(5-phospho-D-ribosyl)acetamidine  (cytosol)
   Genes: Tepidimicrobiaceae_MAG_11__testmultiplegenomes.RAST.CDS.1601 and Tepidimicrobiaceae_MAG_11__testmultiplegenomes.RAST.CDS.1601

26. 2 Formamido N1 5 phosphoribosylacetamidine cyclo ligase ADP forming (R_rxn02937), EC 6.3.3.1
   ATP + 2-(Formamido)-N1-(5-phospho-D-ribosyl)acetamidine -> H+ + ADP + Phosphate + 5-amino-1-(5-phospho-D-ribosyl)imidazole  (cytosol)
   Genes: Tepidimicrobiaceae_MAG_11__testmultiplegenomes.RAST.CDS.1049

27. IMP NAD plus oxidoreductase (R_rxn00834), EC 1.1.1.205
   H2O + NAD+ + IMP <-> H+ + NADH + Xanthosine 5'-phosphate  (cytosol)
   Genes: Tepidimicrobiaceae_MAG_11__testmultiplegenomes.RAST.CDS.1983

28. Xanthosine 5 phosphate L glutamine amido ligase AMP forming (R_rxn00917), EC 6.3.5.2
   ATP + H2O + L-Glutamine + Xanthosine 5'-phosphate -> 3 H+ + Diphosphate + AMP + L-Glutamate + GMP  (cytosol)
   Genes: Tepidimicrobiaceae_MAG_11__testmultiplegenomes.RAST.CDS.1984 or Tepidimicrobiaceae_MAG_11__testmultiplegenomes.RAST.CDS.1984

29. Xanthosine 5 phosphate phosphohydrolase (R_rxn01961), EC 3.1.3.5
   H2O + Xanthosine 5'-phosphate -> Phosphate + Xanthosine  (cytosol)
   Genes: Tepidimicrobiaceae_MAG_11__testmultiplegenomes.RAST.CDS.1853

30. P1 P4 bis5 adenosyl tetraphosphate adenylohydrolase (R_rxn00133), EC 3.6.1.17, 3.6.1.61
   H2O + P1,P4-Bis(5'-adenosyl) tetraphosphate <-> ATP + H+ + AMP  (cytosol)
   Genes: Tepidimicrobiaceae_MAG_11__testmultiplegenomes.RAST.CDS.940

31. GTP phosphohydrolase (R_rxn00241), EC 3.6.1.15, 3.6.1.5, 3.6.5.1
   H2O + GTP -> H+ + Phosphate + GDP  (cytosol)
   Genes: Tepidimicrobiaceae_MAG_11__testmultiplegenomes.RAST.CDS.1014

32. guanosine 3 5 bisdiphosphate 3 diphosphohydrolase (R_rxn00242), EC 3.1.7.2
   H2O + Guanosine 3',5'-bis(diphosphate) -> Diphosphate + GDP  (cytosol)
   Genes: Tepidimicrobiaceae_MAG_11__testmultiplegenomes.RAST.CDS.2058

33. GTP diphosphohydrolase diphosphate forming (R_rxn00301), EC 3.6.1.19, 3.6.1.8
   H2O + GTP -> 2 H+ + Diphosphate + GMP  (cytosol)
   Genes: Tepidimicrobiaceae_MAG_11__testmultiplegenomes.RAST.CDS.1153

34. ATP GTP 3 diphosphotransferase (R_rxn00303), EC 2.7.6.5
   ATP + GTP -> 2 H+ + AMP + Guanosine 3'-diphosphate 5'-triphosphate  (cytosol)
   Genes: Tepidimicrobiaceae_MAG_11__testmultiplegenomes.RAST.CDS.2058

35. GTP pyruvate 2 O phosphotransferase (R_rxn00304), EC 2.7.1.40
   Pyruvate + GTP -> H+ + Phosphoenolpyruvate + GDP  (cytosol)
   Genes: Tepidimicrobiaceae_MAG_11__testmultiplegenomes.RAST.CDS.1701

36. dATP pyruvate 2 O phosphotransferase (R_rxn00840), EC 2.7.1.40
   Pyruvate + DATP <-> H+ + Phosphoenolpyruvate + DADP  (cytosol)
   Genes: Tepidimicrobiaceae_MAG_11__testmultiplegenomes.RAST.CDS.1701

37. ATP dAMP phosphotransferase (R_rxn01127), EC 2.7.4.11, 2.7.4.3
   ATP + H+ + DAMP <-> ADP + DADP  (cytosol)
   Genes: Tepidimicrobiaceae_MAG_11__testmultiplegenomes.RAST.CDS.1348

38. dGTP pyruvate 2 O phosphotransferase (R_rxn01354), EC 2.7.1.40
   Pyruvate + DGTP <-> H+ + Phosphoenolpyruvate + DGDP  (cytosol)
   Genes: Tepidimicrobiaceae_MAG_11__testmultiplegenomes.RAST.CDS.1701

39. ATP dGMP phosphotransferase (R_rxn01509), EC 2.7.4.12, 2.7.4.8
   ATP + H+ + DGMP <-> ADP + DGDP  (cytosol)
   Genes: Tepidimicrobiaceae_MAG_11__testmultiplegenomes.RAST.CDS.205

40. Inosine 5 triphosphate pyrophosphohydrolase (R_rxn00514), EC 3.6.1.-, 3.6.1.19, 3.6.1.8
   H2O + ITP -> 2 H+ + Diphosphate + IMP  (cytosol)
   Genes: Tepidimicrobiaceae_MAG_11__testmultiplegenomes.RAST.CDS.1498

41. ADP ribose ribophosphohydrolase (R_rxn00775), EC 3.6.1.-, 3.6.1.13, 3.6.1.21
   H2O + ADPribose -> 2 H+ + AMP + Alpha-D-Ribose 5-phosphate  (cytosol)
   Genes: Tepidimicrobiaceae_MAG_11__testmultiplegenomes.RAST.CDS.1196

42. 2 Deoxyadenosine 5 monophosphate phosphohydrolase (R_rxn01507), EC 3.1.3.5
   H2O + DAMP -> Phosphate + Deoxyadenosine  (cytosol)
   Genes: Tepidimicrobiaceae_MAG_11__testmultiplegenomes.RAST.CDS.1853

43. XTP pyrophosphohydrolase (R_rxn01962), EC 3.6.1.-, 3.6.1.19, 3.6.1.66
   H2O + XTP -> 2 H+ + Diphosphate + Xanthosine 5'-phosphate  (cytosol)
   Genes: Tepidimicrobiaceae_MAG_11__testmultiplegenomes.RAST.CDS.1498

44. 2 Deoxyinosine 5 triphosphate pyrophosphohydrolase (R_rxn02518), EC 3.6.1.-, 3.6.1.19
   H2O + DITP(4-) -> 2 H+ + Diphosphate + DIMP C10H12N4O7P  (cytosol)
   Genes: Tepidimicrobiaceae_MAG_11__testmultiplegenomes.RAST.CDS.1498

45. 1 5 Phosphoribosyl 5 amino 4 imidazolecarboxamide pyrophosphate phosphoribosyltransferase (R_rxn03039), EC 2.4.2.7
   H+ + Diphosphate + 5-Amino-1-(5-Phospho-D-ribosyl)imidazole-4-carboxamide <-> 5-Phospho-alpha-D-ribose 1-diphosphate + 5a4icamide  (cytosol)
   Genes: Tepidimicrobiaceae_MAG_11__testmultiplegenomes.RAST.CDS.1530

46. 5 phosphoribosylamine diphosphate phospho alpha D ribosyltransferase glutamate amidating (R_rxn00790), EC 2.4.2.14
   H2O + 5-Phospho-alpha-D-ribose 1-diphosphate + L-Glutamine -> H+ + Diphosphate + L-Glutamate + 5-Phospho-beta-D-ribosylamine  (cytosol)
   Genes: Tepidimicrobiaceae_MAG_11__testmultiplegenomes.RAST.CDS.1599 or Tepidimicrobiaceae_MAG_11__testmultiplegenomes.RAST.CDS.1050

47. 5 Phospho D ribosylamine glycine ligase ADP forming (R_rxn02895), EC 6.3.4.13
   ATP + Glycine + 5-Phospho-beta-D-ribosylamine -> H+ + ADP + Phosphate + N1-(5-Phospho-D-ribosyl)glycinamide  (cytosol)
   Genes: Tepidimicrobiaceae_MAG_11__testmultiplegenomes.RAST.CDS.1046

48. R06605 (R_rxn04457)
   5hxudidzcba -> CO2 + alltn_R  (cytosol)
   Genes: unknown gene

49. 5 carboxyamino 1 5 phospho D ribosylimidazole carboxymutase (R_rxn05115), EC 5.4.99.18
   5-phosphoribosyl-5-carboxyaminoimidazole <-> 5-amino-1-(5-phospho-D-ribosyl)imidazole-4-carboxylate  (cytosol)
   Genes: Tepidimicrobiaceae_MAG_11__testmultiplegenomes.RAST.CDS.1600

50. 1 5 Phosphoribosyl 5 amino 4 carboxyimidazole L aspartate ligase ADP forming (R_rxn03147), EC 6.3.2.6
   ATP + L-Aspartate + 5-amino-1-(5-phospho-D-ribosyl)imidazole-4-carboxylate -> H+ + ADP + Phosphate + (S)-2-[5-Amino-1-(5-phospho-D-ribosyl)imidazole-4-carboxamido]succinate  (cytosol)
   Genes: Tepidimicrobiaceae_MAG_11__testmultiplegenomes.RAST.CDS.351

51. 2 Deoxyadenosine 5 triphosphate oxydized thioredoxin 2 oxidoreductase (R_rxn05232), EC 1.17.4.2
   ATP + Reduced thioredoxin -> H2O + DATP + Oxidized thioredoxin  (cytosol)
   Genes: Tepidimicrobiaceae_MAG_11__testmultiplegenomes.RAST.CDS.1640

52. 2 Deoxyguanosine 5 diphosphate oxidized thioredoxin 2 oxidoreductase (R_rxn05233), EC 1.17.4.1
   GDP + Reduced thioredoxin -> H2O + DGDP + Oxidized thioredoxin  (cytosol)
   Genes: Tepidimicrobiaceae_MAG_11__testmultiplegenomes.RAST.CDS.1313

53. 2 Deoxyguanosine 5 triphosphate oxydized thioredoxin 2 oxidoreductase (R_rxn05234), EC 1.17.4.2
   GTP + Reduced thioredoxin -> H2O + DGTP + Oxidized thioredoxin  (cytosol)
   Genes: Tepidimicrobiaceae_MAG_11__testmultiplegenomes.RAST.CDS.1640

54. 2 Deoxyguanosine 5 triphosphate diphosphohydrolase (R_rxn01351), EC 3.6.1.-, 3.6.1.19
   H2O + DGTP -> 2 H+ + Diphosphate + DGMP  (cytosol)
   Genes: Tepidimicrobiaceae_MAG_11__testmultiplegenomes.RAST.CDS.1153

55. 2 Deoxyguanosine 5 monophosphate phosphohydrolase (R_rxn01445), EC 3.1.3.5
   H2O + DGMP -> Phosphate + Deoxyguanosine  (cytosol)
   Genes: Tepidimicrobiaceae_MAG_11__testmultiplegenomes.RAST.CDS.1853